iCHOv1 (SBRG/bigg_models_data): N-GLYCAN BIOSYNTHESIS (part 2 of 2)
Organism: an organism or community that the file does not name
150 reactions and 58 genes.

82. M1613N3xN3T1g
   3 UDP-N-acetyl-alpha-D-glucosamine(2-) + L4n4m2masn → 3 proton + 3 UDP + N3l4n4m2masn  (Golgi apparatus)
   Genes: (100773213) or (100769077) or (100768656) or (100760456) or (100766691)

83. G14N21g
   3 UDP-D-galactose(2-) + N3l4n4m2masn → 3 proton + 3 UDP + L3n3l4n4m2masn  (Golgi apparatus)
   Genes: (100689347) or (100689430) or (100689434) or (100689346) or (100689435) or (100689438)

84. S23TN22g
   4 CMP-N-acetyl-beta-neuraminate(2-) + L3n3l4n4m2masn → 4 proton + 4 CMP + S4l3n3l4n4m2masn  (Golgi apparatus)
   Genes: (100754088) or (100767717) or (100689187) or (100689440)

85. M16N1216N3T1g
   2 UDP-N-acetyl-alpha-D-glucosamine(2-) + L4n4m2masn → 2 proton + 2 UDP + N2cdl4n4m2masn  (Golgi apparatus)
   Genes: (100773213) or (100769077) or (100768656) or (100760456) or (100766691)

86. G14N17g
   2 UDP-D-galactose(2-) + N2cdl4n4m2masn → 2 proton + 2 UDP + L2n2cdl4n4m2masn  (Golgi apparatus)
   Genes: (100689347) or (100689430) or (100689434) or (100689346) or (100689435) or (100689438)

87. S23TN18g
   4 CMP-N-acetyl-beta-neuraminate(2-) + L2n2cdl4n4m2masn → 4 proton + 4 CMP + S4l2n2cdl4n4m2masn  (Golgi apparatus)
   Genes: (100754088) or (100767717) or (100689187) or (100689440)

88. M16N12N3T1g
   UDP-N-acetyl-alpha-D-glucosamine(2-) + L4n4m2masn → proton + UDP + Ncl4n4m2masn  (Golgi apparatus)
   Genes: (100773213) or (100769077) or (100768656) or (100760456) or (100766691)

89. G14N13g
   UDP-D-galactose(2-) + Ncl4n4m2masn → proton + UDP + Lncl4n4m2masn  (Golgi apparatus)
   Genes: (100689347) or (100689430) or (100689434) or (100689346) or (100689435) or (100689438)

90. S23TN14g
   4 CMP-N-acetyl-beta-neuraminate(2-) + Lncl4n4m2masn → 4 proton + 4 CMP + S4lncl4n4m2masn  (Golgi apparatus)
   Genes: (100754088) or (100767717) or (100689187) or (100689440)

91. M16N16N3T1g
   UDP-N-acetyl-alpha-D-glucosamine(2-) + L4n4m2masn → proton + UDP + Ndl4n4m2masn  (Golgi apparatus)
   Genes: (100773213) or (100769077) or (100768656) or (100760456) or (100766691)

92. G14N11g
   UDP-D-galactose(2-) + Ndl4n4m2masn → proton + UDP + Lndl4n4m2masn  (Golgi apparatus)
   Genes: (100689347) or (100689430) or (100689434) or (100689346) or (100689435) or (100689438)

93. S23TN12g
   4 CMP-N-acetyl-beta-neuraminate(2-) + Lndl4n4m2masn → 4 proton + 4 CMP + S4lndl4n4m2masn  (Golgi apparatus)
   Genes: (100754088) or (100767717) or (100689187) or (100689440)

94. S23TN9g
   4 CMP-N-acetyl-beta-neuraminate(2-) + L4n4m2masn → 4 proton + 4 CMP + S4l4n4m2masn  (Golgi apparatus)
   Genes: (100754088) or (100767717) or (100689187) or (100689440)

95. G14N1g
   ((N-acetyl-D-glucosaminyl)2-(alpha-D-mannosyl)2-beta-D-mannosyl-diacetylchitobiosyl)-L-asparagine (protein) + 2 UDP-D-galactose(2-) → 2 proton + 2 UDP + de-Fuc form of PA6  (Golgi apparatus)
   Genes: (100689347) or (100689430) or (100689434) or (100689346) or (100689435) or (100689438)

96. S23TN2g
   2 CMP-N-acetyl-beta-neuraminate(2-) + de-Fuc form of PA6 → 2 proton + 2 CMP + de-Fuc form of PA6  (Golgi apparatus)
   Genes: (100754088) or (100767717) or (100689187) or (100689440)

97. M16N6T2g
   ((N-acetyl-D-glucosaminyl)2-(alpha-D-mannosyl)2-beta-D-mannosyl-diacetylchitobiosyl)-L-asparagine (protein) + UDP-N-acetyl-alpha-D-glucosamine(2-) → proton + UDP + N3rm2masn  (Golgi apparatus)
   Genes: 100760162

98. F6T6g
   GDP-L-fucose(2-) + N3rm2masn → proton + GDP + Fn3rm2masn  (Golgi apparatus)
   Genes: 100751648

99. G14N3g
   3 UDP-D-galactose(2-) + N3rm2masn → 3 proton + 3 UDP + L3n3rm2masn  (Golgi apparatus)
   Genes: (100689347) or (100689430) or (100689434) or (100689346) or (100689435) or (100689438)

100. S23TN4g
   3 CMP-N-acetyl-beta-neuraminate(2-) + L3n3rm2masn → 3 proton + 3 CMP + S3l3n3rm2masn  (Golgi apparatus)
   Genes: (100754088) or (100767717) or (100689187) or (100689440)

101. M13N4T2g
   UDP-N-acetyl-alpha-D-glucosamine(2-) + N3rm2masn → proton + UDP + ((N-acetyl-D-glucosaminyl)4-(alpha-D-mannosyl)2-beta-D-mannosyl-diacetylchitobiosyl)-L-asparagine (protein)  (Golgi apparatus)
   Genes: (100768637) or (100766200)

102. glycoprotein 6-alpha-L-fucosyltransferase (F6Tg)
   ((N-acetyl-D-glucosaminyl)2-(alpha-D-mannosyl)2-beta-D-mannosyl-diacetylchitobiosyl)-L-asparagine (protein) + GDP-L-fucose(2-) → proton + GDP + N4-{N-Acetyl-beta-D-glucosaminyl-(1,2)-alpha-D-mannosyl-(1,3)-[N-acetyl-beta-D-glucosaminyl-(1,2)-alpha-D-mannosyl-(1,6)]-beta-D-mannosyl-(1,4)-N-acetyl-beta-D-glucosaminyl-(1,4)-[alpha-L-fucosyl-(1,6)]-N-acetyl-beta-D-glucosaminyl}asparagine  (Golgi apparatus)
   Genes: 100751648

103. beta-1,4-mannosyl-glycoprotein 4-beta-N-acetylglucosaminyltransferase (M14NTg)
   ((N-acetyl-D-glucosaminyl)2-(alpha-D-mannosyl)2-beta-D-mannosyl-diacetylchitobiosyl)-L-asparagine (protein) + UDP-N-acetyl-alpha-D-glucosamine(2-) → proton + UDP + N-Acetyl-beta-D-glucosaminyl-1,2-alpha-D-mannosyl-1,3-(N-acetyl-beta-D-glucosaminyl-1,2-alpha-D-mannosyl-1,6)-(N-acetyl-beta-D-glucosaminyl-1,4)-beta-D-mannosyl-1,4-N-acetyl-beta-D-glucosaminyl-R  (Golgi apparatus)
   Genes: 100689076

104. mannosyl-oligosaccharide 1,2-alpha-mannosidase, Golgi apparatus (MM7Cag)
   H2O + (alpha-D-mannosyl)7-beta-D-mannosyl-diacetylchitobiosyl-L-asparagine, isoform A (protein) → D-Mannose + (alpha-D-mannosyl)6-beta-D-mannosyl-diacetylchitobiosyl-L-asparagine (protein)  (Golgi apparatus)
   Genes: (100767553) or (100770527) or (100761494)

105. mannosyl-oligosaccharide 1,2-alpha-mannosidase, Golgi apparatus (MM6bg)
   H2O + (alpha-D-mannosyl)6-beta-D-mannosyl-diacetylchitobiosyl-L-asparagine (protein) → D-Mannose + (alpha-D-mannosyl)5-beta-D-mannosyl-diacetylchitobiosyl-L-asparagine (protein)  (Golgi apparatus)
   Genes: (100767553) or (100770527) or (100761494)

106. mannosyl-oligosaccharide glucosidase, endoplasmic reticulum (MG2er)
   H2O + (alpha-D-Glucosyl)2-(alpha-D-mannosyl)8-beta-D-mannosyl-diacetylchitobiosyl-L-asparagine (protein) → (alpha-D-Glucosyl)-(alpha-D-mannosyl)8-beta-D-mannosyl-diacetylchitobiosyl-L-asparagine (protein) + D-glucose  (endoplasmic reticulum)
   Genes: 100752162 and 100753910

107. mannosidase I, endoplasmic reticulum (g1m7masnB-producing) (MAN1_7Ber)
   H2O + (alpha-D-Glucosyl)-(alpha-D-mannosyl)8-beta-D-mannosyl-diacetylchitobiosyl-L-asparagine (protein) → D-Mannose + glucosyl-(alpha-D-mannosyl)7-beta-D-mannosyl-diacetylchitobiosyl-L-asparagine, isoform B (protein)  (endoplasmic reticulum)
   Genes: 100756512

108. g1m7masnC endoplasmic reticulum to Golgi transport (G1M7MASNBterg)
   glucosyl-(alpha-D-mannosyl)7-beta-D-mannosyl-diacetylchitobiosyl-L-asparagine, isoform B (protein) [endoplasmic reticulum] → glucosyl-(alpha-D-mannosyl)7-beta-D-mannosyl-diacetylchitobiosyl-L-asparagine, isoform B (protein) [Golgi apparatus]

109. Endomannosidase (m6masnB2-producing), Golgi apparatus (ENMAN5g)
   H2O + glucosyl-(alpha-D-mannosyl)7-beta-D-mannosyl-diacetylchitobiosyl-L-asparagine, isoform B (protein) → (alpha-D-mannosyl)6-beta-D-mannosyl-diacetylchitobiosyl-L-asparagine (protein) + glucose-1,3-mannose oligosaccharide  (Golgi apparatus)

110. mannosyl-oligosaccharide 1,2-alpha-mannosidase, Golgi apparatus (MM6B1bg)
   H2O + (alpha-D-mannosyl)6-beta-D-mannosyl-diacetylchitobiosyl-L-asparagine (protein) → D-Mannose + (alpha-D-mannosyl)5-beta-D-mannosyl-diacetylchitobiosyl-L-asparagine (protein)  (Golgi apparatus)
   Genes: (100767553) or (100761494) or (100770527)

111. mannosyl-oligosaccharide 1,2-alpha-mannosidase, Golgi apparatus (MM5bg)
   H2O + (alpha-D-mannosyl)5-beta-D-mannosyl-diacetylchitobiosyl-L-asparagine (protein) → D-Mannose + (alpha-D-mannosyl)4-beta-D-mannosyl-diacetylchitobiosyl-L-asparagine (protein)  (Golgi apparatus)
   Genes: (100767553) or (100770527) or (100761494)

112. mannosyl-oligosaccharide 1,2-alpha-mannosidase, Golgi apparatus (MM6B2g)
   H2O + (alpha-D-mannosyl)6-beta-D-mannosyl-diacetylchitobiosyl-L-asparagine (protein) → D-Mannose + (alpha-D-mannosyl)5-beta-D-mannosyl-diacetylchitobiosyl-L-asparagine (protein)  (Golgi apparatus)
   Genes: (100770527) or (100761494) or (100767553)

113. mannosyl-oligosaccharide 1,2-alpha-mannosidase, Golgi apparatus (MM5cg)
   H2O + (alpha-D-mannosyl)5-beta-D-mannosyl-diacetylchitobiosyl-L-asparagine (protein) → D-Mannose + (alpha-D-mannosyl)4-beta-D-mannosyl-diacetylchitobiosyl-L-asparagine (protein)  (Golgi apparatus)
   Genes: (100770527) or (100761494) or (100767553)

114. mannosidase II, endoplasmic reticulum (g1m6masnB1-producing) (MAN2_6B1er)
   H2O + glucosyl-(alpha-D-mannosyl)7-beta-D-mannosyl-diacetylchitobiosyl-L-asparagine, isoform B (protein) → glucosyl-(alpha-D-mannosyl)6-beta-D-mannosyl-diacetylchitobiosyl-L-asparagine (protein) + D-Mannose  (endoplasmic reticulum)

115. g1m6masnB1 endoplasmic reticulum to Golgi transport (G1M6MASNB1terg)
   glucosyl-(alpha-D-mannosyl)6-beta-D-mannosyl-diacetylchitobiosyl-L-asparagine (protein) [endoplasmic reticulum] → glucosyl-(alpha-D-mannosyl)6-beta-D-mannosyl-diacetylchitobiosyl-L-asparagine (protein) [Golgi apparatus]

116. Endomannosidase (m5masnB1-producing), Golgi apparatus (ENMAN6g)
   H2O + glucosyl-(alpha-D-mannosyl)6-beta-D-mannosyl-diacetylchitobiosyl-L-asparagine (protein) → (alpha-D-mannosyl)5-beta-D-mannosyl-diacetylchitobiosyl-L-asparagine (protein) + glucose-1,3-mannose oligosaccharide  (Golgi apparatus)

117. g1m8masn transport from endoplasmic reticulum to Golgi apparatus (G1M8MASNterg)
   (alpha-D-Glucosyl)-(alpha-D-mannosyl)8-beta-D-mannosyl-diacetylchitobiosyl-L-asparagine (protein) [endoplasmic reticulum] → (alpha-D-Glucosyl)-(alpha-D-mannosyl)8-beta-D-mannosyl-diacetylchitobiosyl-L-asparagine (protein) [Golgi apparatus]

118. Endomannosidase (glc1man-producing), Golgi apparatus (ENMAN1g)
   H2O + (alpha-D-Glucosyl)-(alpha-D-mannosyl)8-beta-D-mannosyl-diacetylchitobiosyl-L-asparagine (protein) → (alpha-D-mannosyl)7-beta-D-mannosyl-diacetylchitobiosyl-L-asparagine, isoform A (protein) + glucose-1,3-mannose oligosaccharide  (Golgi apparatus)

119. mannosidase II, endoplasmic reticulum (g1m7masnC-producing) (MAN2_7Cer)
   H2O + (alpha-D-Glucosyl)-(alpha-D-mannosyl)8-beta-D-mannosyl-diacetylchitobiosyl-L-asparagine (protein) → glucosyl-(alpha-D-mannosyl)7-beta-D-mannosyl-diacetylchitobiosyl-L-asparagine, isoform C (protein) + D-Mannose  (endoplasmic reticulum)

120. mannosidase I, endoplasmic reticulum (g1m6masnB1-producing) (MAN1_6B1er)
   H2O + glucosyl-(alpha-D-mannosyl)7-beta-D-mannosyl-diacetylchitobiosyl-L-asparagine, isoform C (protein) → glucosyl-(alpha-D-mannosyl)6-beta-D-mannosyl-diacetylchitobiosyl-L-asparagine (protein) + D-Mannose  (endoplasmic reticulum)
   Genes: 100756512

121. g1m7masnC endoplasmic reticulum to Golgi transport (G1M7MASNCterg)
   glucosyl-(alpha-D-mannosyl)7-beta-D-mannosyl-diacetylchitobiosyl-L-asparagine, isoform C (protein) [endoplasmic reticulum] → glucosyl-(alpha-D-mannosyl)7-beta-D-mannosyl-diacetylchitobiosyl-L-asparagine, isoform C (protein) [Golgi apparatus]

122. Endomannosidase (m6masnC-producing), Golgi apparatus (ENMAN4g)
   H2O + glucosyl-(alpha-D-mannosyl)7-beta-D-mannosyl-diacetylchitobiosyl-L-asparagine, isoform C (protein) → (alpha-D-mannosyl)6-beta-D-mannosyl-diacetylchitobiosyl-L-asparagine (protein) + glucose-1,3-mannose oligosaccharide  (Golgi apparatus)

123. mannosyl-oligosaccharide glucosidase, endoplasmic reticulum (MG3er)
   H2O + (alpha-D-Glucosyl)-(alpha-D-mannosyl)8-beta-D-mannosyl-diacetylchitobiosyl-L-asparagine (protein) → D-glucose + (alpha-D-mannosyl)8-beta-D-mannosyl-diacetylchitobiosyl-L-asparagine (protein)  (endoplasmic reticulum)
   Genes: 100752162 and 100753910

124. mannosyl-oligosaccharide 1,2-alpha-mannosidase, endoplasmic reticulum (MM8Ber)
   H2O + (alpha-D-mannosyl)8-beta-D-mannosyl-diacetylchitobiosyl-L-asparagine (protein) → D-Mannose + (alpha-D-mannosyl)7-beta-D-mannosyl-diacetylchitobiosyl-L-asparagine, isoform B (protein)  (endoplasmic reticulum)
   Genes: 100756512

125. m7masnB transport from endoplasmic reticulum to Golgi apparatus (M7MASNBterg)
   (alpha-D-mannosyl)7-beta-D-mannosyl-diacetylchitobiosyl-L-asparagine, isoform B (protein) [endoplasmic reticulum] → (alpha-D-mannosyl)7-beta-D-mannosyl-diacetylchitobiosyl-L-asparagine, isoform B (protein) [Golgi apparatus]

126. mannosyl-oligosaccharide 1,2-alpha-mannosidase, Golgi apparatus (MM7B1g)
   H2O + (alpha-D-mannosyl)7-beta-D-mannosyl-diacetylchitobiosyl-L-asparagine, isoform B (protein) → D-Mannose + (alpha-D-mannosyl)6-beta-D-mannosyl-diacetylchitobiosyl-L-asparagine (protein)  (Golgi apparatus)
   Genes: (100767553) or (100770527) or (100761494)

127. mannosyl-oligosaccharide 1,2-alpha-mannosidase, Golgi apparatus (MM6B1ag)
   H2O + (alpha-D-mannosyl)6-beta-D-mannosyl-diacetylchitobiosyl-L-asparagine (protein) → D-Mannose + (alpha-D-mannosyl)5-beta-D-mannosyl-diacetylchitobiosyl-L-asparagine (protein)  (Golgi apparatus)
   Genes: (100767553) or (100770527) or (100761494)

128. mannosyl-oligosaccharide 1,2-alpha-mannosidase, Golgi apparatus (MM7B2g)
   H2O + (alpha-D-mannosyl)7-beta-D-mannosyl-diacetylchitobiosyl-L-asparagine, isoform B (protein) → D-Mannose + (alpha-D-mannosyl)6-beta-D-mannosyl-diacetylchitobiosyl-L-asparagine (protein)  (Golgi apparatus)
   Genes: (100767553) or (100770527) or (100761494)

129. m8masn transport from ER to Golgi apparatus (M8MASNterg)
   (alpha-D-mannosyl)8-beta-D-mannosyl-diacetylchitobiosyl-L-asparagine (protein) [endoplasmic reticulum] → (alpha-D-mannosyl)8-beta-D-mannosyl-diacetylchitobiosyl-L-asparagine (protein) [Golgi apparatus]

130. mannosyl-oligosaccharide 1,2-alpha-mannosidase, Golgi apparatus (MM8Ag)
   H2O + (alpha-D-mannosyl)8-beta-D-mannosyl-diacetylchitobiosyl-L-asparagine (protein) → D-Mannose + (alpha-D-mannosyl)7-beta-D-mannosyl-diacetylchitobiosyl-L-asparagine, isoform A (protein)  (Golgi apparatus)
   Genes: (100767553) or (100770527) or (100761494)

131. mannosyl-oligosaccharide 1,2-alpha-mannosidase, Golgi apparatus (MM8Cg)
   H2O + (alpha-D-mannosyl)8-beta-D-mannosyl-diacetylchitobiosyl-L-asparagine (protein) → D-Mannose + (alpha-D-mannosyl)7-beta-D-mannosyl-diacetylchitobiosyl-L-asparagine, isoform C (protein)  (Golgi apparatus)
   Genes: (100767553) or (100770527) or (100761494)

132. mannosyl-oligosaccharide 1,2-alpha-mannosidase, Golgi apparatus (MM7Cbg)
   H2O + (alpha-D-mannosyl)7-beta-D-mannosyl-diacetylchitobiosyl-L-asparagine, isoform C (protein) → D-Mannose + (alpha-D-mannosyl)6-beta-D-mannosyl-diacetylchitobiosyl-L-asparagine (protein)  (Golgi apparatus)
   Genes: (100767553) or (100770527) or (100761494)

133. g3m8masn transport from endoplasmic reticulum to Golgi apparatus (G3M8MASNterg)
   (alpha-D-Glucosyl)3-(alpha-D-mannosyl)8-beta-D-mannosyl-diacetylchitobiosyl-L-asparagine (protein) [endoplasmic reticulum] → (alpha-D-Glucosyl)3-(alpha-D-mannosyl)8-beta-D-mannosyl-diacetylchitobiosyl-L-asparagine (protein) [Golgi apparatus]

134. Endomannosidase (glc3man-producing), Golgi apparatus (ENMAN3g)
   H2O + (alpha-D-Glucosyl)3-(alpha-D-mannosyl)8-beta-D-mannosyl-diacetylchitobiosyl-L-asparagine (protein) → (alpha-D-mannosyl)7-beta-D-mannosyl-diacetylchitobiosyl-L-asparagine, isoform A (protein) + glucose-1,2-(2)[glucose-1,3]-mannose oligosaccharide  (Golgi apparatus)

135. Dolichyl-beta-D-glucosyl-phosphate dolichylphosphohydrolase (CHO) (DOLGPP_er)
   H2O + Dolichyl beta-D-glucosyl phosphate → proton + dolichyl phosphate(2-) + D-glucose  (endoplasmic reticulum)

136. UDP-GlcNAc:dolichol-phosphate GlcNAc phosphotransferase (CHO) (GLCNACPT_cho)
   dolichyl phosphate(2-) + UDP-N-acetyl-alpha-D-glucosamine(2-) → N-Acetyl-D-glucosaminyldiphosphodolichol + UMP(2-)  (cytosol)
   Genes: 100689054

137. UDP-GlcNAc:N-acetyl-D-glucosaminyl diphosphodolichol N-acetyl-D-glucosaminyltransferase (GLCNACT_cho), EC 2.4.1.141
   N-Acetyl-D-glucosaminyldiphosphodolichol + UDP-N-acetyl-alpha-D-glucosamine(2-) → proton + N,N'-Diacetylchitobiosyldiphosphodolichol + UDP  (cytosol)
   Genes: (100773644) and (100754023)

138. GDPmannose:chitobiosyldiphosphodolichol beta-D-mannosyltransferase (CHO) (BDMT_cho)
   N,N'-Diacetylchitobiosyldiphosphodolichol + GDP-alpha-D-mannose(2-) → proton + beta-D-Mannosyldiacetylchitobiosyldiphosphodolichol + GDP  (cytosol)
   Genes: 100773731

139. Glycolipid 1,3-alpha-D-mannosyltransferase (CHO) (G13MT_cho), EC 2.4.1.132
   GDP-alpha-D-mannose(2-) + beta-D-Mannosyldiacetylchitobiosyldiphosphodolichol → proton + GDP + alpha-D-mannosyl-beta-D-mannosyl-diacylchitobiosyldiphosphodolichol  (cytosol)
   Genes: 100768412

140. Glycolipid 1,6-alpha-D-mannosyltransferase (CHO) (G16MT_cho)
   GDP-alpha-D-mannose(2-) + alpha-D-mannosyl-beta-D-mannosyl-diacylchitobiosyldiphosphodolichol → proton + GDP + (alpha-D-mannosyl)2-beta-D-mannosyl-diacetylchitobiosyldiphosphodolichol  (cytosol)

141. Glycolipid 1,2-alpha-D-mannosyltransferase (G12MT1_cho), EC 2.4.1.131
   GDP-alpha-D-mannose(2-) + (alpha-D-mannosyl)2-beta-D-mannosyl-diacetylchitobiosyldiphosphodolichol → proton + GDP + (alpha-D-mannosyl)3-beta-D-mannosyl-diacetylchitodiphosphodolichol  (cytosol)
   Genes: 100771009

142. Glycolipid 1,2-alpha-D-mannosyltransferase (G12MT2_cho), EC 2.4.1.131
   GDP-alpha-D-mannose(2-) + (alpha-D-mannosyl)3-beta-D-mannosyl-diacetylchitodiphosphodolichol → proton + GDP + (alpha-D-Mannosyl)4-beta-D-mannosyl-diacetylchitobiosyldiphosphodolichol  (cytosol)
   Genes: 100771009

143. m4mpdol flippase (M4MPDOL_ter)
   (alpha-D-Mannosyl)4-beta-D-mannosyl-diacetylchitobiosyldiphosphodolichol [cytosol] → (alpha-D-Mannosyl)4-beta-D-mannosyl-diacetylchitobiosyldiphosphodolichol [endoplasmic reticulum]

144. dolichyl-phosphate-mannose-glycolipid alpha-mannosyltransferase (CHO) (DOLPMT2_er)
   Dolichyl phosphate D-mannose + (alpha-D-Mannosyl)5-beta-D-mannosyl-diacetylchitobiosyldiphosphodolichol → proton + dolichyl phosphate(2-) + (alpha-D-Mannosyl)6-beta-D-mannosyl-diacetylchitobiosyldiphosphodolichol  (endoplasmic reticulum)

145. dolichyl-phosphate-mannose-glycolipid alpha-mannosyltransferase (CHO) (DOLPMT3er)
   Dolichyl phosphate D-mannose + (alpha-D-Mannosyl)6-beta-D-mannosyl-diacetylchitobiosyldiphosphodolichol → proton + dolichyl phosphate(2-) + (alpha-D-Mannosyl)7-beta-D-mannosyl-diacetylchitobiosyldiphosphodolichol  (endoplasmic reticulum)
   Genes: 100770096

146. dolichyl-phosphate-mannose-glycolipid alpha-mannosyltransferase (CHO) (DOLPMT4_er)
   Dolichyl phosphate D-mannose + (alpha-D-Mannosyl)7-beta-D-mannosyl-diacetylchitobiosyldiphosphodolichol → proton + dolichyl phosphate(2-) + (alpha-D-Mannosyl)8-beta-D-mannosyl-diacetylchitobiosyldiphosphodolichol  (endoplasmic reticulum)

147. decaprenyl-diphosphate synthase (DPPS), EC 2.5.1.91
   7 Isopentenyl diphosphate + Farnesyl diphosphate → 7 Diphosphate(3-) + all trans Decaprenyl diphosphate  (cytosol)
   Genes: (100772754) and (100768592)

148. UDP-GlcNAc:betaGal beta-1,3-N-acetylglucosaminyltransferase 3, Golgi apparatus (B3GNT38g_cho)
   UDP-D-galactose(2-) + D-galactosyl-N-acylsphingosine → proton + UDP + Digalactosylceramide  (Golgi apparatus)
   Genes: 100773213

149. farnesyltranstransferase (trans,trans,cis-geranylgeranyl diphosphate-generating) (FT), EC 2.5.1.-
   Isopentenyl diphosphate + Farnesyl diphosphate → Diphosphate(3-) + 2-cis,6-trans,10-trans-geranylgeranyl diphosphate(3-)  (cytosol)

150. geranylgeranyltransferase (CHO) (GGT)
   15 Isopentenyl diphosphate + 2-cis,6-trans,10-trans-geranylgeranyl diphosphate(3-) → 15 Diphosphate(3-) + Dehydrodolichol diphosphate  (cytosol)